A KEGG organism pathway
Organism: Pasteurella multocida ATCC 43137 (Prokaryotes > Bacteria > other Gammaproteobacteria > Pasteurella)
Derived from the reference map by orthology, which does not show that the pathway is active here.

Reactions
* Hydrogen sulfide => L-Cysteine. O-Acetyl-L-serine + Hydrogen sulfide <=> L-Cysteine + Acetate (R00897, EC 2.5.1.47). Catalysed by cysteine synthase: cysK (DR93_668).
* Links Tetrathionate and Thiosulfate. Tetrathionate + 2 e- <=> 2 Thiosulfate (R10150). Catalysed by tetrathionate reductase subunit A: DR93_1552; tetrathionate reductase subunit B: DR93_1554; tetrathionate reductase subunit C: DR93_1553.

The pathway described above: Sulfur cycle - Pasteurella multocida ATCC 43137
KEGG pathway pmul01320
Class: Pathway map

Modules complete in this genome
* Cysteine biosynthesis, serine => cysteine (M00021)
